One subsystem of AGORA2 Enterococcus faecium UAA1280, a genome-scale metabolic model of Enterococcus faecium UAA1280, version 2.01: 8 reactions and 12 genes.

- 4-Methyl-5-(2-hydroxyethyl)-thiazole + ATP -> 4-Methyl-5-(2-phosphoethyl)-thiazole + ADP + proton in the cytosol. hydroxyethylthiazole kinase (EC 2.7.1.50), encoded by UA3_RS08660.
- 2-Methyl-4-amino-5-hydroxymethylpyrimidine diphosphate + 4-Methyl-5-(2-phosphoethyl)-thiazole + proton -> Diphosphate + Thiamin monophosphate in the cytosol. thiamine-phosphate diphosphorylase (EC 2.5.1.3), encoded by UA3_RS08655.
- 2-Methyl-4-amino-5-hydroxymethylpyrimidine diphosphate + 4-Methyl-5-[2-(phosphonooxy)ethyl]-1,3-thiazole-2-carboxylate + 2 proton <-> Carbon dioxide + Diphosphate + Thiamin monophosphate in the cytosol. Thiamine-phosphate diphosphorylase, encoded by 1158553.3.1766_5.peg.
- 4-Amino-5-hydroxymethyl-2-methylpyrimidine + ATP -> 4-Amino-2-methyl-5-phosphomethylpyrimidine + ADP + proton in the cytosol. hydroxymethylpyrimidine kinase (ATP) (EC 2.7.1.49), encoded by UA3_RS07395 or UA3_RS09065 or UA3_RS08665.
- 4-Amino-2-methyl-5-phosphomethylpyrimidine + ATP -> 2-Methyl-4-amino-5-hydroxymethylpyrimidine diphosphate + ADP in the cytosol. phosphomethylpyrimidine kinase (EC 2.7.4.7), encoded by 1158553.3.1768_18.peg or 1158553.3.1851_18.peg.
- Adenylyl-[ThiS protein] + S-sulfanylcysteine-[IscS protein] + Nicotinamide adenine dinucleotide phosphate - reduced <-> AMP + HS-[IscS protein] + Nicotinamide adenine dinucleotide phosphate + Thiocarboxy-[ThiS protein] in the cytosol. tRNA uracil 4-sulfurtransferase, encoded by 1158553.3.2631_15.peg.
- ATP + L-cysteine + 1-deoxy-D-xylulose 5-phosphate + L-tyrosine -> 4-Hydroxy-benzyl alcohol + 4-Methyl-5-(2-phosphoethyl)-thiazole + L-alanine + AMP + Carbon dioxide + Water + proton + Diphosphate in the cytosol. thiazole phosphate synthesis, encoded by unknown genes and (UA3_RS02650 or UA3_RS10400) and unknown genes.
- ATP + Thiamin -> AMP + proton + Thiamine diphosphate in the cytosol. Thiamin Pyrophosphokinase (Ec 2.7.6.2), encoded by UA3_RS14900.

Subsystem: Thiamine metabolism